One subsystem of 1886.0 (lanl/friendlyNets), a genome-scale metabolic model of Streptomyces albidoflavus: 16 reactions and 13 genes.
The model file names no subsystems; reactions are grouped by the subsystem or pathway that their identifiers have in BiGG, VMH, KEGG or MetaCyc, so a group may be only a fragment of its pathway.

- 2-C-methyl-D-erythritol4-phosphate + NADP <=> 1-deoxy-D-xylulose5-phosphate + NADPH + H+ in the cytosol. 1-Deoxy-D-xylulose-5-phosphate isomeroreductase (EC 1.1.1.267), encoded by QXQ27522.1.
- CTP + 2-C-methyl-D-erythritol4-phosphate => PPi + 4--cytidine5-diphospho-2-C-methyl-D-erythritol in the cytosol. CTP: 2-C-Methyl-D-erythritol 4-phosphate cytidylyltransferase (EC 2.7.7.60), encoded by QXQ26263.1.
- 4--cytidine5-diphospho-2-C-methyl-D-erythritol + ATP => ADP + H+ + 2-phospho-4--cytidine5-diphospho-2-C-methyl-D-erythritol in the cytosol. ATP:4-(Cytidine 5'-diphospho)-2-C-methyl-D-erythritol 2-phosphotransferase (EC 2.7.1.148), encoded by QXQ26694.1.
- 2-phospho-4--cytidine5-diphospho-2-C-methyl-D-erythritol <=> 2-C-methyl-D-erythritol2-4-cyclodiphosphate + CMP in the cytosol. 2-Phospho-4-(cytidine 5'-diphospho)-2-C-methyl-D-erythritol CMP-lyase (cyclizing) (EC 4.6.1.12), encoded by QXQ26264.1.
- 2 H+ + 2-C-methyl-D-erythritol2-4-cyclodiphosphate + 2 Reducedferredoxin => H2O + 1-Hydroxy-2-methyl-2-butenyl 4-diphosphate + 2 Oxidizedferredoxin in the cytosol. (E)-4-hydroxy-3-methylbut-2-en-1-yl-diphosphate:oxidized ferredoxinoxidoreductase (hydrating) (EC 1.17.7.1), no gene assigned.
- 1-Hydroxy-2-methyl-2-butenyl 4-diphosphate + NADH + H+ => H2O + NAD + DMAPP in the cytosol. 1-hydroxy-2-methyl-2-(E)-butenyl 4-diphosphate reductase (dmpp) (EC 1.17.1.2), encoded by QXQ24835.1.
- Isopentenyldiphosphate <=> DMAPP in the cytosol. Isopentenyl-diphosphate delta3-delta2-isomerase (EC 5.3.3.2), encoded by QXQ28310.1.
- Isopentenyldiphosphate + DMAPP => PPi + H+ + Geranyldiphosphate in the cytosol. Dimethylallyl-diphosphate:isopentenyl-diphosphate (EC 2.5.1.1), no gene assigned.
- Geranyldiphosphate + Isopentenyldiphosphate => PPi + H+ + Farnesyldiphosphate in the cytosol. Geranyl-diphosphate:isopentenyl-diphosphate geranyltrans-transferase (EC 2.5.1.10), encoded by QXQ27159.1 or QXQ29078.1 or QXQ23281.1.
- Isopentenyldiphosphate + Farnesyldiphosphate => Geranylgeranyl diphosphate + PPi + H+ in the cytosol. trans,trans-Farnesyl-diphosphate:isopentenyl-diphosphate farnesyltranstransferase (EC 2.5.1.29), encoded by QXQ23419.1.
- 2 Isopentenyldiphosphate + Geranylgeranyl diphosphate => 2 PPi + 2 H+ + all-trans-Hexaprenyl diphosphate in the cytosol. geranylgeranyl-diphosphate:isopentenyl-diphosphate transferase (adding 2 isopentenyl units) (EC 2.5.1.82), no gene assigned.
- 7 Isopentenyldiphosphate + Geranyldiphosphate => 7 PPi + 7 H+ + Solanesyl diphosphate in the cytosol. geranyl-diphosphate:isopentenyl-diphosphate transtransferase (adding 7 isopentenyl units) (EC 2.5.1.84), encoded by QXQ25274.1.
- Isopentenyldiphosphate + Geranyldiphosphate => PPi + H+ + (2Z,6E)-Farnesyl diphosphate in the cytosol. Z-farnesyl diphosphate synthase (EC 2.5.1.68), encoded by QXQ24863.1.
- (2Z,6E)-Farnesyl diphosphate + 7 Isopentenyldiphosphate => (2Z,6Z,10Z,14Z,18Z,22Z,26Z,30Z,34E)-Decaprenyl diphosphate + 7 PPi + 7 H+ in the cytosol. (2Z,6E)-farnesyl-diphosphate:isopentenyl-diphosphate farnesylcistransferase (adding 7 isopentenyl units) (EC 2.5.1.86), encoded by QXQ24599.1.
- NADPH + H+ + 1-Hydroxy-2-methyl-2-butenyl 4-diphosphate => H2O + NADP + Isopentenyldiphosphate in the cytosol. isopentenyl-diphosphate:NAD(P)+ oxidoreductase (EC 1.17.1.2), encoded by QXQ24835.1.
- 7 Isopentenyldiphosphate + trans,trans,cis-Geranylgeranyl diphosphate => 7 PPi + 7 H+ + Bactoprenyl diphosphate in the cytosol. (2E,6E)-farnesyl-diphosphate:isopentenyl-diphosphate cistransferase (adding 8 isopentenyl units) (EC 2.5.1.31), no gene assigned.

Genes: QXQ23419.1, QXQ27522.1, QXQ28310.1, QXQ26264.1, QXQ26694.1, QXQ24835.1, QXQ26263.1, QXQ27159.1, QXQ29078.1, QXQ23281.1, QXQ25274.1, QXQ24599.1, QXQ24863.1

Subsystem: Terpenoid backbone biosynthesis